EMBL GEMs Isoptericola variabilis 225: genome-scale metabolic model of Isoptericola variabilis 225
Built automatically with CarveMe from the RefSeq genome (Machado et al. 2018, PMID 30192979).

The model has 1333 reactions, 965 metabolites and 691 genes. Metabolites by compartment: cytosol 684, extracellular space 144, periplasm 137.
The model file names no subsystems; reactions are grouped by the subsystem or pathway that their identifiers have in BiGG, VMH, KEGG or MetaCyc, so a group may be only a fragment of its pathway.

Subsystems (reactions, genes):
- Exchange and demand reactions: 145, 0
- Cell Envelope Biosynthesis: 103, 35
- Cofactor and Prosthetic Group Biosynthesis: 97, 91
- Transport, Inner Membrane: 93, 57
- Nucleotide Salvage Pathway: 92, 43
- Alternate Carbon Metabolism: 88, 66
- Transport: 75, 72
- Membrane Lipid Metabolism: 47, 10
- Transport, Outer Membrane Porin: 46, 1
- Glycerophospholipid metabolism: 46, 16
- Transport, extracellular: 31, 25
- Glycolysis / Gluconeogenesis: 25, 25
- Inorganic Ion Transport and Metabolism: 22, 12
- Arginine and proline metabolism: 21, 20
- Purine and Pyrimidine Biosynthesis: 21, 23
- Tyrosine, Tryptophan, and Phenylalanine Metabolism: 19, 21
- Methionine Metabolism: 16, 14
- Oxidative Phosphorylation: 16, 28
- Valine, leucine, and isoleucine metabolism: 15, 14
- Reactions with no subsystem: 15, 7
- Citric Acid Cycle: 14, 21
- Threonine and Lysine Metabolism: 13, 18
- Folate Metabolism: 12, 8
- Pentose phosphate pathway: 11, 12
- Histidine metabolism: 10, 11
- Transport, Outer Membrane: 9, 1
- Glycine and Serine Metabolism: 9, 10
- PHAs Metabolism: 8, 1
- Pyruvate metabolism: 8, 7
- Cysteine Metabolism: 8, 13
- Fatty Acid Metabolism: 8, 2
- 4 hydroxyphenylacetate catabolism: 7, 5
- Anaplerotic Reactions: 7, 8
- Sulfur metabolism: 6, 3
- Lysine metabolism: 6, 3
- Xylan Metabolism: 6, 4
- Aromatic Compounds Degradation, B Ketoadipate pathway: 5, 2
- Murein Recycling: 5, 8
- Alanine and Aspartate Metabolism: 5, 5
- Polyprenyl Metabolism: 5, 2
- Glutamate metabolism: 5, 5
- Nucleotides and nucleic acids: 4, 1
- Redox Metabolism: 4, 6
- Carbohydrates and related molecules: 4, 4
- Galactose metabolism: 4, 1
- Murein Biosynthesis: 4, 4
- Lipopolysaccharide Biosynthesis / Recycling: 4, 0
- Tyrosine metabolism: 3, 2
- Vitamins and Cofactor Biosynthesis: 3, 3
- Nucleotide Metabolism: 3, 3
- TCA cycle: 3, 2
- Amino Acid Metabolism: 3, 5
- Glycerolipid metabolism: 3, 3
- Methylglyoxal Metabolism: 3, 5
- Starch and sucrose metabolism: 3, 4
- Glyoxylate and dicarboxylate metabolism: 3, 3
- Glycine, serine, alanine, and threonine metabolism: 3, 2
- Central Metabolism: 3, 5
- Lipids: 2, 1
- Fatty Acid Degradation: 2, 2
- Nucleotides: 2, 3
- Aromatic Compounds Degradation, Toluene Pathway: 2, 1
- Pyrimidine metabolism: 2, 1
- Riboflavin metabolism: 2, 2
- Putative Transporters: 2, 1
- Amino acids and related molecules: 2, 2
- Glucan Metabolism: 2, 2
- Nitrogen metabolism: 2, 2
- Channel-type facilitator: 2, 5
- Sugar Metabolism: 2, 2
- Biomass and maintenance functions: 2, 3
- Gluconeogenesis: 2, 4
- Respiration: 2, 2
- Fructose and mannose metabolism: 2, 1
- Cofactor Metabolism: 2, 2
- Benzoate degradation: 1, 1
- Urea cycle and metabolism of amino groups: 1, 1
- Aminosugars metabolism: 1, 1
- Propanoate metabolism: 1, 2
- Pyruvate Met: 1, 1
- Thiamine metabolism: 1, 1
- Coenzymes and prosthetic groups: 1, 1
- IMP Biosynthesis: 1, 3
- Ubiquinone Biosynthesis: 1, 1
- Starch metabolism: 1, 1
- Other Amino Acid Metabolism: 1, 2
- Folate biosynthesis: 1, 0
- UTP/CTP de novo Synthesis: 1, 1
- Fatty acid activation: 1, 2
- Glycine, serine and threonine metabolism: 1, 1
- One carbon pool by folate: 1, 1
- Glyoxylate Metabolism: 1, 1
- Glycogen Metabolism: 1, 1
- Calvin cycle/Pentose phosphate pathway: 1, 0
- Glutathione metabolism: 1, 1
- Butanoate metabolism: 1, 1
- Respiratory chain: 1, 0
- Laminarine Metabolism: 1, 2
- Photosynthesis: 1, 1
- Inositol phosphate metabolism: 1, 2
- 1 2 Propanediol Catabolism: 1, 0
- Energy Metabolism: 1, 2
- NAD Metabolism: 1, 1
- Nicotinate and nicotinamide metabolism: 1, 1
- Purine metabolism: 1, 1
- Other: 1, 0
- Photorespiration/Glyoxylate Degredation: 1, 0
- CoA Biosynthesis: 1, 1
- ATP-driven transport: 1, 3
- Alternate Carbon source: 1, 0
- Secondary transporters: 1, 0
- Oxidoreduction of electron transfer metabolites: 1, 1
- Phosphate and sulfur: 1, 0
- Lipopolysaccharide biosynthesis: 1, 1
- Cofactor and Prosthetic Group Metabolism: 1, 4
- Tryptophan metabolism: 1, 4
- Aminosugar metabolism: 1, 1

Biomass reaction Biomass reaction: 0.000215957 10-Formyltetrahydrofolate + 0.497466 L-Alanine + 0.000215957 S-Adenosyl-L-methionine + 0.286451 L-Arginine + 0.233442 L-Asparagine + 0.233442 L-Aspartate + 52.4155 ATP + 0.00504062 Calcium + 0.00504062 Chloride + 0.000557809 Coenzyme A + 9.68419e-05 Co2+ + 0.129292 CTP + 0.000686609 Cu2+ + 0.0886878 L-Cysteine + 0.0253397 DATP + 0.0261638 DCTP + 0.0261638 DGTP + 0.0253397 DTTP + 0.000215957 Flavin adenine dinucleotide oxidized + 0.00650293 Fe2+ + 0.00756142 Fe3+ + 0.254849 L-Glutamine + 0.254849 L-Glutamate + 0.59329 Glycine + 0.208303 GTP + 47.0666 H2O + 0.0917461 L-Histidine + 0.281354 L-Isoleucine + 0.189029 Potassium + 0.436303 L-Leucine + 0.332324 L-Lysine + 0.148832 L-Methionine + 0.00840103 Magnesium + 0.000215957 5,10-Methylenetetrahydrofolate + 0.000669178 Mn2+ + 9.68419e-05 Menaquinol 8 + 0.00177318 Nicotinamide adenine dinucleotide + 0.000432883 Nicotinamide adenine dinucleotide phosphate + 0.179414 L-Phenylalanine + 0.214074 L-Proline + 0.000215957 Pyridoxal 5'-phosphate + 0.000215957 Riboflavin + 0.208977 L-Serine + 0.004201 Sulfate + 0.000215957 5,6,7,8-Tetrahydrofolate + 0.000215957 Thiamine diphosphate + 0.245675 L-Threonine + 0.0550478 L-Tryptophan + 0.133541 L-Tyrosine + 0.0968419 Undecaprenyl-diphospho-N-acetylmuramoyl-(N-acetylglucosamine)-L-ala-D-glu-meso-2,6-diaminopimeloyl-D-ala-D-ala + 0.139553 UTP + 0.409798 L-Valine + 0.000330231 Zinc => 52.2462 ADP + 52.2462 H+ + 52.242 Phosphate + 0.749462 Diphosphate